Path2Models BMID000000142728: Vitamin B6 metabolism
Organism: Mycobacterium chubuense (strain NBB4)
8 reactions and 5 genes.
The model assigns no subsystems; reactions are grouped by the KEGG pathway of their KEGG reaction, so a group may be only a fragment of its pathway. Arrows are two-way because the pipeline did not curate directions.

1. Pyridoxamine:oxygen oxidoreductase (deaminating), EC 1.4.3.5
   H2O + dioxygen + pyridoxaminium(1+) <-> NH4(+) + hydrogen peroxide + pyridoxal  (intracellular)
   Genes: Mycch_4401

2. Pyridoxamine-5'-phosphate:oxygen oxidoreductase (deaminating), EC 1.4.3.5
   H2O + pyridoxamine 5'-phosphate(1-) + dioxygen <-> NH4(+) + pyridoxal 5'-phosphate + hydrogen peroxide  (intracellular)
   Genes: Mycch_4401

3. Pyridoxal 5-phosphate synthase, EC 4.3.3.6
   H(+) + pyridoxal 5'-phosphate + 3 H2O + L-glutamate + phosphate <-> D-ribulose 5-phosphate(2-) + L-glutamine zwitterion + D-glyceraldehyde 3-phosphate  (intracellular)
   Genes: Mycch_2293 or Mycch_2291

4. Pyridoxine 5-phosphate:oxygen oxidoreductase, EC 1.4.3.5
   dioxygen + pyridoxine 5'-phosphate(2-) <-> pyridoxal 5'-phosphate + hydrogen peroxide  (intracellular)
   Genes: Mycch_4401

5. Pyridoxine:oxygen oxidoreductase (deaminating), EC 1.1.3.12, 1.4.3.5
   dioxygen + pyridoxine <-> hydrogen peroxide + pyridoxal  (intracellular)
   Genes: Mycch_4401

6. Pyridoxine:NADP+ 4-oxidoreductase, EC 1.1.1.65
   H(+) + pyridoxal + NADPH <-> pyridoxine + NADP(+)  (intracellular)
   Genes: Mycch_4401

7. O-Phospho-4-hydroxy-L-threonine phospho-lyase (adding water), EC 4.2.3.1
   H2O + 4-(phosphonooxy)-L-threonine <-> 4-hydroxy-L-threonine + phosphate  (intracellular)
   Genes: Mycch_3788

8. O-Phospho-4-hydroxy-L-threonine:2-oxoglutarate aminotransferase, EC 2.6.1.52
   2-oxoglutarate + 4-(phosphonooxy)-L-threonine <-> (R)-3-hydroxy-2-oxo-4-(phosphonatoooxy)butanoate + L-glutamate  (intracellular)
   Genes: Mycch_4408